# D-Amino acid metabolism - Streptomyces sp. ID38640
KEGG pathway stid00470
Organism: Streptomyces sp. ID38640 (Prokaryotes > Bacteria > Actinomycetota > Streptomyces)
Genes are placed on KEGG's reference pathway by orthology. The organism may not use every step.
Only part of this genome's gene assignments is listed here.
Class: Metabolism > Metabolism of other amino acids

## Reactions
* cis-4-Hydroxy-D-proline => 1-Pyrroline-4-hydroxy-2-carboxylate. cis-4-Hydroxy-D-proline + Acceptor <=> 1-Pyrroline-4-hydroxy-2-carboxylate + Reduced acceptor (R11428, EC 1.5.99.-). Catalysed by D-hydroxyproline dehydrogenase subunit alpha: G7Z12_01090.
* D-Arginine => D-Ornithine. D-Arginine + H2O <=> D-Ornithine + Urea (R02458, EC 3.5.3.10). Catalysed by guanidinobutyrase / D-arginase: speB (G7Z12_24160).
* L-Alanine <=> D-Alanine (R00401, EC 5.1.1.1). Catalysed by alanine racemase: alr (G7Z12_21055), alr (G7Z12_36205).
* L-Aspartate <=> D-Aspartate (R00491, EC 5.1.1.13). Catalysed by aspartate racemase: G7Z12_16330.
* D-Glutamine => D-Glutamate. D-Glutamine + H2O <=> D-Glutamate + Ammonia (R01579, EC 3.5.1.2). Catalysed by phosphoribosylformylglycinamidine synthase subunit PurQ / glutaminase: purQ (G7Z12_19780).
* D-Glutamate => UDP-N-acetylmuramoyl-L-alanyl-D-glutamate. ATP + UDP-N-acetylmuramoyl-L-alanine + D-Glutamate <=> ADP + Orthophosphate + UDP-N-acetylmuramoyl-L-alanyl-D-glutamate (R02783, EC 6.3.2.9). Catalysed by UDP-N-acetylmuramoylalanine--D-glutamate ligase: G7Z12_27520.
